Energy Metabolism in an organism or community that the file does not name
Subsystem of SRR9219937.asm1 (Gibbons-Lab/2021_microbiome_course_data), a genome-scale metabolic model of an organism or community that the file does not name. It holds 7 reactions and 15 genes.
The model file names no subsystems; reactions are grouped by the subsystem or pathway that their identifiers have in BiGG, VMH, KEGG or MetaCyc, so a group may be only a fragment of its pathway.

1. Cytochrome-c oxidase (2 protons translocated) periplasm, EC 1.9.3.1
   2 Ferrocytochrome C [cytosol] + 4 H+ [cytosol] + 0.5 O2 [cytosol] -> 2 Ferricytochrome c [cytosol] + H2O [cytosol] + 2 H+ [periplasm]
   Genes: k141_59_66 and k141_59_67

2. Cytochrome b Cytochrome c electron transfer
   Ferricytochrome c + Ferrocytochrome c C42H53FeN8O6S2 <-> Ferricytochrome b + Ferrocytochrome C  (cytosol)
   Genes: k141_130_45

3. Cytochrome b Menaquinone oxidoreductase
   2 Ferricytochrome b [cytosol] + Menaquinol 8 [cytosol] -> 2 Ferrocytochrome c C42H53FeN8O6S2 [cytosol] + 2 H+ [periplasm] + Menaquinone 8 [cytosol]
   Genes: k141_91_4

4. Menaquinone:FAD oxidoreductase
   FADH2 + Menaquinone 8 -> FAD + Menaquinol 8  (cytosol)
   Genes: k141_180_100 or k141_180_99 or k141_196_109

5. Menaquinone cytochrome oxidoreductase (periplasmic) 3 proton translocated / 2e-
   2 Ferricytochrome c [cytosol] + H+ [cytosol] + Menaquinol 8 [cytosol] -> 2 Ferrocytochrome C [cytosol] + 3 H+ [periplasm] + Menaquinone 8 [cytosol]
   Genes: k141_1_44

6. Formate Dehydrogenase (menaquinone-8) (periplasm) 2 protons, EC 1.2.2.1
   Formate [periplasm] + 3 H+ [cytosol] + Menaquinone 8 [cytosol] -> CO2 [periplasm] + 2 H+ [periplasm] + Menaquinol 8 [cytosol]
   Genes: k141_136_20 and k141_136_21

7. Hydrogenase (menaquinone8: 2 protons)
   Hydrogen [cytosol] + 2 H+ [cytosol] + Menaquinone 8 [cytosol] -> 2 H+ [extracellular space] + Menaquinol 8 [cytosol]
   Genes: k141_156_58 and k141_230_31 and k141_230_32 and k141_230_49 and k141_38_154